One subsystem of 2702.172 (emmamglass/bacterialvaginosis_interactions), a genome-scale metabolic model of Gardnerella vaginalis: 3 reactions and 6 genes.
The model file names no subsystems; reactions are grouped by the subsystem or pathway that their identifiers have in BiGG, VMH, KEGG or MetaCyc, so a group may be only a fragment of its pathway.
Identifiers like bad:BAD_1085 are KEGG genes, often of other species, which seem to stand in for this genome's matching genes.

1. Udp-N-Acetylmuramoyl-L-Alanyl-D-Glutamate:(L)-Meso-2,6-Diaminoheptanedioate Gamma-Ligase (Adp-Forming), EC 6.3.2.13
   meso-2,6-Diaminopimelate + ATP + UDP-N-acetylmuramoyl-L-alanyl-D-glutamate => UDP-N-acetylmuramoyl-L-alanyl-D-gamma-glutamyl-meso-2-6-diaminopimelate + ADP + Phosphate + H+  (cytosol)
   Genes: bad:BAD_1085 or smur:BWP33_05770 or sanw:G7063_06460

2. UDP-N-acetylmuramoyl-L-alanyl-D-glutamyl-meso-2,6-diaminopimeloyl-D-alanyl-D-alanine synthetase, EC 6.3.2.10, 6.3.2.15
   Ala-Ala + UDP-N-acetylmuramoyl-L-alanyl-D-gamma-glutamyl-meso-2-6-diaminopimelate + ATP <=> UDP-N-acetylmuramoyl-L-alanyl-D-glutamyl-6-carboxy-L-lysyl-D-alanyl- D-alanine + ADP + Phosphate + H+  (cytosol)
   Genes: slac:SKTS_14590 or gvg:HMPREF0421_20470

3. N-Succinyl-LL-2,6-diaminoheptanedioate amidohydrolase, EC 3.5.1.18
   N-Succinyl-L-2,6-diaminopimelate + H2O <=> LL-2,6-Diaminopimelate + Succinate  (cytosol)
   Genes: sgo:SGO_0459

Subsystem: Lysine biosynthesis